KM12_Zielinski_2017_core (PhysiCelldFBA/dfba_sbml_models): Oxidative Phosphorylation
Organism: Homo sapiens
5 reactions and 56 genes.
The model file names no subsystems; reactions are grouped by the subsystem or pathway that their identifiers have in BiGG, VMH, KEGG or MetaCyc, so a group may be only a fragment of its pathway.

- H+ + NADPH + Oxidized thioredoxin => NADP+ + Reduced thioredoxin in the cytosol. thioredoxin reductase (NADPH) (EC 1.6.4.5, 1.8.1.9), encoded by TXNRD1 or TXNRD1 or TXNRD1 or TXNRD1.
- 5 H+ [mitochondrion] + NADH [mitochondrion] + Ubiquinone-10 [mitochondrion] => NAD+ [mitochondrion] + Ubiquinol-10 [mitochondrion] + 4 H+ [t]. NADH2 u10m, encoded by (NDUFA12 and NDUFA13 and MT-ND1 and MT-ND2 and MT-ND3 and MT-ND4 and MT-ND4L and MT-ND5 and MT-ND6 and NDUFA1 and NDUFA10 and NDUFA11 and NDUFA2 and NDUFA3 and COXFA4 and NDUFA5 and NDUFA6 and NDUFA7 and NDUFA8 and NDUFA9 and NDUFAB1 and NDUFB1 and NDUFB10 and NDUFB2 and NDUFB3 and NDUFB4 and NDUFB5 and NDUFB6 and NDUFB7 and NDUFB8 and NDUFB9 and NDUFC1 and NDUFC2 and NDUFS1 and NDUFS2 and NDUFS3 and NDUFS4 and NDUFS5 and NDUFS6 and NDUFS7 and NDUFS8 and NDUFV1 and NDUFV2 and NDUFV3 and TUSC3) or (NDUFA12 and NDUFA13 and MT-ND1 and MT-ND2 and MT-ND3 and MT-ND4 and MT-ND4L and MT-ND5 and MT-ND6 and NDUFA1 and NDUFA10 and NDUFA11 and NDUFA2 and NDUFA3 and COXFA4 and NDUFA5 and NDUFA6 and NDUFA7 and NDUFA8 and NDUFA9 and NDUFAB1 and NDUFB1 and NDUFB10 and NDUFB2 and NDUFB3 and NDUFB4 and NDUFB5 and NDUFB6 and NDUFB7 and NDUFB8 and NDUFB9 and NDUFC1 and NDUFC2 and NDUFS1 and NDUFS2 and NDUFS3 and NDUFS4 and NDUFS5 and NDUFS6 and NDUFS7 and NDUFS8 and NDUFV1 and NDUFV2 and NDUFV3 and TUSC3) or (NDUFA12 and NDUFA13 and MT-ND1 and MT-ND2 and MT-ND3 and MT-ND4 and MT-ND4L and MT-ND5 and MT-ND6 and NDUFA1 and NDUFA10 and NDUFA11 and NDUFA2 and NDUFA3 and COXFA4 and NDUFA5 and NDUFA6 and NDUFA7 and NDUFA8 and NDUFA9 and NDUFAB1 and NDUFB1 and NDUFB10 and NDUFB2 and NDUFB3 and NDUFB4 and NDUFB5 and NDUFB6 and NDUFB7 and NDUFB8 and NDUFB9 and NDUFC1 and NDUFC2 and NDUFS1 and NDUFS2 and NDUFS3 and NDUFS4 and NDUFS5 and NDUFS6 and NDUFS7 and NDUFS8 and NDUFV1 and NDUFV2 and NDUFV3 and TUSC3) or (NDUFA12 and NDUFA13 and MT-ND1 and MT-ND2 and MT-ND3 and MT-ND4 and MT-ND4L and MT-ND5 and MT-ND6 and NDUFA1 and NDUFA10 and NDUFA11 and NDUFA2 and NDUFA3 and COXFA4 and NDUFA5 and NDUFA6 and NDUFA7 and NDUFA8 and NDUFA9 and NDUFAB1 and NDUFB1 and NDUFB10 and NDUFB2 and NDUFB3 and NDUFB4 and NDUFB5 and NDUFB6 and NDUFB7 and NDUFB8 and NDUFB9 and NDUFC1 and NDUFC2 and NDUFS1 and NDUFS2 and NDUFS3 and NDUFS4 and NDUFS5 and NDUFS6 and NDUFS7 and NDUFS8 and NDUFV1 and NDUFV2 and NDUFV3 and TUSC3) or (NDUFA12 and NDUFA13 and MT-ND1 and MT-ND2 and MT-ND3 and MT-ND4 and MT-ND4L and MT-ND5 and MT-ND6 and NDUFA1 and NDUFA10 and NDUFA11 and NDUFA2 and NDUFA3 and COXFA4 and NDUFA5 and NDUFA6 and NDUFA7 and NDUFA8 and NDUFA9 and NDUFAB1 and NDUFB1 and NDUFB10 and NDUFB2 and NDUFB3 and NDUFB4 and NDUFB5 and NDUFB6 and NDUFB7 and NDUFB8 and NDUFB9 and NDUFC1 and NDUFC2 and NDUFS1 and NDUFS2 and NDUFS3 and NDUFS4 and NDUFS5 and NDUFS6 and NDUFS7 and NDUFS8 and NDUFV1 and NDUFV2 and NDUFV3 and TUSC3) or (NDUFA12 and NDUFA13 and MT-ND1 and MT-ND2 and MT-ND3 and MT-ND4 and MT-ND4L and MT-ND5 and MT-ND6 and NDUFA1 and NDUFA10 and NDUFA11 and NDUFA2 and NDUFA3 and COXFA4 and NDUFA5 and NDUFA6 and NDUFA7 and NDUFA8 and NDUFA9 and NDUFAB1 and NDUFB1 and NDUFB10 and NDUFB2 and NDUFB3 and NDUFB4 and NDUFB5 and NDUFB6 and NDUFB7 and NDUFB8 and NDUFB9 and NDUFC1 and NDUFC2 and NDUFS1 and NDUFS2 and NDUFS3 and NDUFS4 and NDUFS5 and NDUFS6 and NDUFS7 and NDUFS8 and NDUFV1 and NDUFV2 and NDUFV3 and TUSC3) or (NDUFA12 and NDUFA13 and MT-ND1 and MT-ND2 and MT-ND3 and MT-ND4 and MT-ND4L and MT-ND5 and MT-ND6 and NDUFA1 and NDUFA10 and NDUFA11 and NDUFA2 and NDUFA3 and COXFA4 and NDUFA5 and NDUFA6 and NDUFA7 and NDUFA8 and NDUFA9 and NDUFAB1 and NDUFB1 and NDUFB10 and NDUFB2 and NDUFB3 and NDUFB4 and NDUFB5 and NDUFB6 and NDUFB7 and NDUFB8 and NDUFB9 and NDUFC1 and NDUFC2 and NDUFS1 and NDUFS2 and NDUFS3 and NDUFS4 and NDUFS5 and NDUFS6 and NDUFS7 and NDUFS8 and NDUFV1 and NDUFV2 and NDUFV3 and TUSC3) or (NDUFA12 and NDUFA13 and MT-ND1 and MT-ND2 and MT-ND3 and MT-ND4 and MT-ND4L and MT-ND5 and MT-ND6 and NDUFA1 and NDUFA10 and NDUFA11 and NDUFA2 and NDUFA3 and COXFA4 and NDUFA5 and NDUFA6 and NDUFA7 and NDUFA8 and NDUFA9 and NDUFAB1 and NDUFB1 and NDUFB10 and NDUFB2 and NDUFB3 and NDUFB4 and NDUFB5 and NDUFB6 and NDUFB7 and NDUFB8 and NDUFB9 and NDUFC1 and NDUFC2 and NDUFS1 and NDUFS2 and NDUFS3 and NDUFS4 and NDUFS5 and NDUFS6 and NDUFS7 and NDUFS8 and NDUFV1 and NDUFV2 and NDUFV3 and TUSC3).
- ADP [mitochondrion] + Phosphate [mitochondrion] + 4 H+ [t] => ATP [mitochondrion] + 3 H+ [mitochondrion] + H2O [mitochondrion]. ATP synthase (four protons for one ATP) (EC 3.6.3.14), no gene assigned.
- 2 Ferricytochrome c [mitochondrion] + 2 H+ [mitochondrion] + Ubiquinol-10 [mitochondrion] => 2 Ferrocytochrome C [mitochondrion] + Ubiquinone-10 [mitochondrion] + 4 H+ [t]. CYOR u10m, encoded by (CYC1 and MT-CYB and UQCR10 and UQCRQ and UQCR11 and UQCRB and UQCRC1 and UQCRC2 and UQCRFS1 and UQCRH) or (CYC1 and MT-CYB and UQCR10 and UQCRQ and UQCR11 and UQCRB and UQCRC1 and UQCRC2 and UQCRFS1 and UQCRH).
- 4 Ferrocytochrome C [mitochondrion] + 8 H+ [mitochondrion] + O2 [mitochondrion] => 4 Ferricytochrome c [mitochondrion] + 2 H2O [mitochondrion] + 4 H+ [t]. Cytochromecoxidase,mitochondrialComplexIV (EC 1.9.3.1), encoded by (UQCRC1 and UQCRH and MT-CYB and UQCR11 and UQCR10 and UQCRC2 and CYC1 and UQCRFS1 and UQCRQ and UQCRB) or (UQCRC1 and UQCRH and UQCR10 and UQCR11 and MT-CYB and UQCRC2 and UQCRFS1 and CYC1 and UQCRQ and UQCRB).